Fatty Acid Degradation in an organism or community that the file does not name
Subsystem of SRR9205619.asm1 (Gibbons-Lab/2021_microbiome_course_data), a genome-scale metabolic model of an organism or community that the file does not name. It holds 8 reactions and 11 genes.
The model file names no subsystems; reactions are grouped by the subsystem or pathway that their identifiers have in BiGG, VMH, KEGG or MetaCyc, so a group may be only a fragment of its pathway.

1. Acyl-CoA dehydrogenase (butanoyl-CoA), EC 1.3.1.44, 1.3.1.9, 1.3.99.2
   Crotonoyl-CoA + H+ + NADH => Butanoyl-CoA + NAD+  (cytosol)
   Genes: k141_1750_154

2. Acyl-CoA dehydrogenase (hexanoyl-CoA), EC 1.3.1.44
   H+ + Trans-Hex-2-enoyl-CoA + NADH <=> Hexanoyl-CoA (n-C6:0CoA) + NAD+  (cytosol)
   Genes: k141_1750_154 or k141_931_4

3. Acyl-CoA dehydrogenase (octanoyl-CoA), EC 1.3.99.3
   NAD+ + Octanoyl-CoA (n-C8:0CoA) <=> H+ + NADH + Trans-Oct-2-enoyl-CoA  (cytosol)
   Genes: k141_1750_154 or k141_931_4

4. Fatty acid  CoA ligase  tetradecanoate
   ATP + CoA + Tetradecanoate (n-C14:0) => AMP + Diphosphate + Tetradecanoyl-CoA (n-C14:0CoA)  (cytosol)
   Genes: k141_1163_28 or k141_2592_31 or k141_2606_73 or k141_285_53 or k141_2917_230 or k141_829_2

5. Acyl-CoA dehydrogenase (tetradecanoyl-CoA), EC 1.3.99.3
   NAD+ + Tetradecanoyl-CoA (n-C14:0CoA) <=> H+ + NADH + Trans-Tetradec-2-enoyl-CoA  (cytosol)
   Genes: k141_1750_154 or k141_931_4

6. 3 hydroxyacyl CoA dehydratase  3 hydroxybutanoyl CoA
   (S)-3-Hydroxybutanoyl-CoA <=> (R)-3-Hydroxybutyryl-CoA  (cytosol)
   Genes: k141_1218_4

7. R hydroxy acyl CoA thioesterase  C40
   (R)-3-Hydroxybutyryl-CoA + H2O => (R)-3-Hydroxybutanoate + CoA + H+  (cytosol)
   Genes: k141_2751_1

8. HBCH
   (S)-3-Hydroxybutanoyl-CoA + 4 H+ => Crotonyl-CoA + H2O  (cytosol)
   Genes: k141_2362_2